Caprolactam degradation in Bacillus cereus (strain Q1)
Subsystem of Path2Models BMID000000140818, a genome-scale metabolic model of Bacillus cereus (strain Q1). It holds 1 reaction and 2 genes.
The model assigns no subsystems; reactions are grouped by the KEGG pathway of their KEGG reaction, so a group may be only a fragment of its pathway. Arrows are two-way because the pipeline did not curate directions.

1. (S)-3-hydroxyacyl-CoA:NAD+ oxidoreductase (MNXR60328_i), EC 1.1.1.157, 1.1.1.35
   H(+) + NADH(2-) + 3-oxoadipyl-CoA(5-) <-> 3-hydroxyadipyl-CoA + NAD(+)  (intracellular)
   Genes: BCQ_5184 or MetaCyc_GJ7M_5171_MONOMER

Genes: BCQ_5184, MetaCyc_GJ7M_5171_MONOMER